Pathway: Alanine, aspartate and glutamate metabolism - Plantactinospora sp. KBS50
KEGG pathway plk00250
Organism: Plantactinospora sp. KBS50 (Prokaryotes > Bacteria > Actinomycetota > Plantactinospora)
Genes are placed on KEGG's reference pathway by orthology. The organism may not use every step.
Class: Metabolism > Amino acid metabolism

## GABA (gamma-Aminobutyrate) shunt (module M00027, partly present)
1) L-Glutamate => 4-Aminobutanoate. Reaction R00261. No gene is listed for this step.
2) 4-Aminobutanoate <=> Succinate semialdehyde. 4-Aminobutanoate + 2-Oxoglutarate <=> Succinate semialdehyde + L-Glutamate (R01648, EC 2.6.1.19). Catalysed by 4-aminobutyrate aminotransferase: CIK06_17935.
3) Succinate semialdehyde => Succinate. Succinate semialdehyde + NAD+ + H2O <=> Succinate + NADH + H+ (R00713, EC 1.2.1.16). Catalysed by succinate-semialdehyde dehydrogenase / glutarate-semialdehyde dehydrogenase: CIK06_10685, CIK06_16800. Alternatively: Succinate semialdehyde + NADP+ + H2O <=> Succinate + NADPH + H+ (R00714, EC 1.2.1.16, 1.2.1.79). Catalysed by succinate-semialdehyde dehydrogenase / glutarate-semialdehyde dehydrogenase: CIK06_10685, CIK06_16800.

## Further reactions
  L-Glutamate <=> Ammonia + 2-Oxoglutarate. L-Glutamate + NADP+ + H2O <=> 2-Oxoglutarate + Ammonia + NADPH + H+ (R00248, EC 1.4.1.13). Catalysed by glutamate synthase (NADPH) large chain: CIK06_20100; glutamate synthase (NADPH) small chain: gltD (CIK06_20095).
  L-Glutamine + 2-Oxoglutarate => L-Glutamate. 2 L-Glutamate + NADP+ <=> L-Glutamine + 2-Oxoglutarate + NADPH + H+ (R00114, EC 1.4.1.13). Catalysed by glutamate synthase (NADPH) large chain: CIK06_20100; glutamate synthase (NADPH) small chain: gltD.
  L-Glutamate => L-Glutamine. ATP + L-Glutamate + Ammonia <=> ADP + Orthophosphate + L-Glutamine (R00253, EC 6.3.1.2). Catalysed by glutamine synthetase: CIK06_07435, glnA (CIK06_21005), glnA (CIK06_21035).
  L-Glutamine => Ammonia + L-Glutamate. L-Glutamine + H2O <=> L-Glutamate + Ammonia (R00256, EC 3.5.1.2, 6.3.5.5). Catalysed by carbamoyl-phosphate synthase large subunit: carB (CIK06_11535); carbamoyl-phosphate synthase small subunit: CIK06_11530; phosphoribosylformylglycinamidine synthase subunit PurQ / glutaminase: CIK06_00980.
  L-Glutamine => Carbamoyl phosphate. 2 ATP + L-Glutamine + HCO3- + H2O <=> 2 ADP + Orthophosphate + L-Glutamate + Carbamoyl phosphate (R00575, EC 6.3.5.5). Catalysed by carbamoyl-phosphate synthase large subunit: carB; carbamoyl-phosphate synthase small subunit: CIK06_11530.
  L-Glutamine => D-Glucosamine 6-phosphate. L-Glutamine + D-Fructose 6-phosphate <=> L-Glutamate + D-Glucosamine 6-phosphate (R00768, EC 2.6.1.16). Catalysed by glutamine---fructose-6-phosphate transaminase (isomerizing): glmS (CIK06_04410), glmS (CIK06_15645), CIK06_24075.
  L-Glutamine => 5-Phosphoribosylamine. 5-Phosphoribosylamine + Diphosphate + L-Glutamate <=> L-Glutamine + 5-Phospho-alpha-D-ribose 1-diphosphate + H2O (R01072, EC 2.4.2.14). Catalysed by amidophosphoribosyltransferase: CIK06_01005.
  Pyruvate => L-Alanine. L-Alanine + NAD+ + H2O <=> Pyruvate + Ammonia + NADH + H+ (R00396, EC 1.4.1.1). Catalysed by alanine dehydrogenase: ald (CIK06_11950).
  L-Aspartate => Oxaloacetate. L-Aspartate + H2O + Oxygen <=> Oxaloacetate + Ammonia + Hydrogen peroxide (R00357, EC 1.4.3.16). Catalysed by L-aspartate oxidase: CIK06_26930.
  L-Aspartate <=> L-Asparagine. ATP + L-Aspartate + L-Glutamine + H2O <=> AMP + Diphosphate + L-Asparagine + L-Glutamate (R00578, EC 6.3.5.4). Catalysed by asparagine synthase (glutamine-hydrolysing): CIK06_14680, asnB (CIK06_17930), asnB (CIK06_19395).
  L-Aspartate => N6-(1,2-Dicarboxyethyl)-AMP. GTP + IMP + L-Aspartate <=> GDP + Orthophosphate + N6-(1,2-Dicarboxyethyl)-AMP (R01135, EC 6.3.4.4). Catalysed by adenylosuccinate synthase: CIK06_00825.
  N6-(1,2-Dicarboxyethyl)-AMP => Fumarate. N6-(1,2-Dicarboxyethyl)-AMP <=> Fumarate + AMP (R01083, EC 4.3.2.2). Catalysed by adenylosuccinate lyase: CIK06_00965.
  L-Aspartate => N-Carbamoyl-L-aspartate. Carbamoyl phosphate + L-Aspartate <=> Orthophosphate + N-Carbamoyl-L-aspartate (R01397, EC 2.1.3.2). Catalysed by aspartate carbamoyltransferase catalytic subunit: CIK06_11520.
  L-Aspartate => N-(L-Arginino)succinate. ATP + L-Citrulline + L-Aspartate <=> AMP + Diphosphate + N-(L-Arginino)succinate (R01954, EC 6.3.4.5). Catalysed by argininosuccinate synthase: CIK06_11800.
